Cardiolipin Biosynthesis CL(18:1(9Z)/18:2(9Z,12Z)/18:1(9Z)/22:6(4Z,7Z,10Z,13Z,16Z,19Z)) (SMP0094571, PW095592)

Organism: Rattus norvegicus
Category: Metabolic

Summary
Cardiolipin (CL) is an important component of the inner mitochondrial membrane where it constitutes about 20% of the total lipid composition. It is essential for the optimal function of numerous enzymes that are involved in mitochondrial energy metabolism (Wikipedia). Cardiolipin biosynthesis occurs mainly in the mitochondria, but there also exists an alternative synthesis route for CDP-diacylglycerol that takes place in the endoplasmic reticulum. This second route may supplement this pathway. All membrane-localized enzymes are coloured dark green in the image. First, dihydroxyacetone phosphate (or glycerone phosphate) from glycolysis is used by the cytosolic enzyme glycerol-3-phosphate dehydrogenase [NAD(+)] to synthesize sn-glycerol 3-phosphate. Second, the mitochondrial outer membrane enzyme glycerol-3-phosphate acyltransferase esterifies an acyl-group to the sn-1 position of sn-glycerol 3-phosphate to form 1-acyl-sn-glycerol 3-phosphate (lysophosphatidic acid or LPA). Third, the enzyme 1-acyl-sn-glycerol-3-phosphate acyltransferase converts LPA into phosphatidic acid (PA or 1,2-diacyl-sn-glycerol 3-phosphate) by esterifying an acyl-group to the sn-2 position of the glycerol backbone. PA is then transferred to the inner mitochondrial membrane to continue cardiolipin synthesis. Fourth, magnesium-dependent phosphatidate cytidylyltransferase catalyzes the conversion of PA into CDP-diacylglycerol. Fifth, CDP-diacylglycerol--glycerol-3-phosphate 3-phosphatidyltransferase synthesizes phosphatidylglycerophosphate (PGP). Sixth, phosphatidylglycerophosphatase and protein-tyrosine phosphatase dephosphorylates PGP to form phosphatidylglycerol (PG). Last, cardiolipin synthase catalyzes the synthesis of cardiolipin by transferring a phosphatidyl group from a second CDP-diacylglycerol to PG. It requires a divalent metal cation cofactor.

Steps
1. NADH + Dihydroxyacetone phosphate + Hydrogen Ion => NAD + Glycerol 3-phosphate; enzyme: Glycerol-3-phosphate dehydrogenase [NAD(+)], cytoplasmic (Gpd1l)
2. Oleoyl-CoA + Glycerol 3-phosphate => Coenzyme A + LPA(18:1(9Z)/0:0); enzyme: Glycerol-3-phosphate acyltransferase 2, mitochondrial (Gpat2)
3. Linoleoyl-CoA + LPA(18:1(9Z)/0:0) => Coenzyme A + PA(18:1(9Z)/18:2(9Z,12Z)); enzyme: 1-acylglycerol-3-phosphate O-acyltransferase 1
4. Transport: PA(18:1(9Z)/18:2(9Z,12Z)) [Mitochondrial Outer Membrane] => PA(18:1(9Z)/18:2(9Z,12Z)) [Mitochondrial Inner Membrane]
5. Cytidine triphosphate + PA(18:1(9Z)/18:2(9Z,12Z)) => CDP-DG(18:1(9Z)/18:2(9Z,12Z)) + Pyrophosphate; enzyme: Phosphatidate cytidylyltransferase (Cds2); EC 2.7.7.41
6. CDP-DG(18:1(9Z)/18:2(9Z,12Z)) + Glycerol 3-phosphate => Cytidine monophosphate + PGP(18:1(9Z)/18:2(9Z,12Z)); enzyme: CDP-diacylglycerol--glycerol-3-phosphate 3-phosphatidyltransferase (Pgs1); EC 2.7.8.5
7. Water + PGP(18:1(9Z)/18:2(9Z,12Z)) => PG(18:1(9Z)/18:2(9Z,12Z)) + Phosphate; enzyme: Phosphatidylglycerophosphatase and protein-tyrosine phosphatase 1 (Ptpmt1)
8. PG(18:1(9Z)/18:2(9Z,12Z)) + CDP-DG(18:1(9Z)/22:6(4Z,7Z,10Z,13Z,16Z,19Z)) => Cytidine monophosphate + CL(18:1(9Z)/18:2(9Z,12Z)/18:1(9Z)/22:6(4Z,7Z,10Z,13Z,16Z,19Z)); enzyme: Cardiolipin synthase (CMP-forming) (Crls1)

Linked pathways
Glycolysis via Dihydroxyacetone phosphate

Proteins
Phosphatidate cytidylyltransferase (Cds2, G3V8W2); Phosphatidylglycerophosphatase and protein-tyrosine phosphatase 1 (Ptpmt1, G3V7B6); CDP-diacylglycerol--glycerol-3-phosphate 3-phosphatidyltransferase (Pgs1, D4A5W8); Cardiolipin synthase (CMP-forming) (Crls1, Q5U2V5); Glycerol-3-phosphate dehydrogenase [NAD(+)] (Gpd1l, D3ZAP9); Glycerol-3-phosphate acyltransferase 2, mitochondrial (Gpat2, D3ZI76); 1-acylglycerol-3-phosphate O-acyltransferase 1

Metabolites
CDP-DG(18:1(9Z)/18:2(9Z,12Z)); CDP-DG(18:1(9Z)/22:6(4Z,7Z,10Z,13Z,16Z,19Z)); CL(18:1(9Z)/18:2(9Z,12Z)/18:1(9Z)/22:6(4Z,7Z,10Z,13Z,16Z,19Z)); Coenzyme A; Cytidine monophosphate; Cytidine triphosphate; Dihydroxyacetone phosphate; Glycerol 3-phosphate; Hydrogen Ion; LPA(18:1(9Z)/0:0); Linoleoyl-CoA; NAD; NADH; Oleoyl-CoA; PA(18:1(9Z)/18:2(9Z,12Z)); PG(18:1(9Z)/18:2(9Z,12Z)); PGP(18:1(9Z)/18:2(9Z,12Z)); Phosphate; Pyrophosphate; Water